One subsystem of Lactobacillus crustorum JCM 15951 (Tjmoutinho/Lactobacillus), a genome-scale metabolic model of Companilactobacillus crustorum: 8 reactions and 3 genes.
The model file names no subsystems; reactions are grouped by the subsystem or pathway that their identifiers have in BiGG, VMH, KEGG or MetaCyc, so a group may be only a fragment of its pathway.

- ABEE + 2-Amino-4-hydroxy-6-hydroxymethyl-7-8-dihydropteridinediphosphate => PPi + H+ + Dihydropteroate in the cytosol. 2-amino-4-hydroxy-6-hydroxymethyl-7,8-dihydropteridine-diphosphate:4-aminobenzoate 2-amino-4-hydroxydihydropteridine-6-methenyltransferase (EC 2.5.1.15), encoded by 1423737_._3_._peg_._161.
- ABEE + 6-hydroxymethyl dihydropterin <=> H2O + Dihydropteroate in the cytosol. 2-amino-4-hydroxy-6-hydroxymethyl-7,8-dihydropteridine:4-aminobenzoate 2-amino-4-hydroxydihydropteridine-6-methenyltransferase (EC 2.5.1.15), encoded by 1423737_._3_._peg_._161.
- ATP + L-Glutamate + Dihydropteroate => ADP + Phosphate + H+ + Dihydrofolate in the cytosol. 7,8-dihydropteroate:L-glutamate ligase (ADP-forming) (EC 6.3.2.12, 6.3.2.17), encoded by 1423737_._3_._peg_._382 and 1423737_._3_._peg_._382.
- H2O + GTP => Formamidopyrimidine nucleoside triphosphate in the cytosol. GTP 8,9-hydrolase (EC 3.5.4.16), encoded by 1423737_._3_._peg_._2008.
- H2O + Formamidopyrimidine nucleoside triphosphate <=> Formate + H+ + 2,5-Diaminopyrimidine nucleoside triphosphate in the cytosol. formamidopyrimidine nucleoside triphosphate amidohydrolase (EC 3.5.4.16), encoded by 1423737_._3_._peg_._2008.
- 2,5-Diaminopyrimidine nucleoside triphosphate <=> 2,5-Diamino-6-(5'-triphosphoryl-3',4'-trihydroxy-2'-oxopentyl)- amino-4-oxopyrimidine in the cytosol. 2,5-Diaminopyrimidine nucleoside triphosphate mutase (EC 3.5.4.16), encoded by 1423737_._3_._peg_._2008.
- 2,5-Diamino-6-(5'-triphosphoryl-3',4'-trihydroxy-2'-oxopentyl)- amino-4-oxopyrimidine => H2O + 7,8-Dihydroneopterin 3'-triphosphate in the cytosol. 2-Amino-4-hydroxy-6-(erythro-1,2,3-trihydroxypropyl) dihydropteridine triphosphate hydrolase (EC 3.5.4.16), encoded by 1423737_._3_._peg_._2008.
- ATP + L-Glutamate + Tetrahydrofolate => ADP + Phosphate + H+ + THF-L-glutamate in the cytosol. Tetrahydrofolate:L-glutamate gamma-ligase (ADP-forming) (EC 6.3.2.17), encoded by 1423737_._3_._peg_._382 and 1423737_._3_._peg_._382.

Genes: 1423737_._3_._peg_._161, 1423737_._3_._peg_._2008, 1423737_._3_._peg_._382

Subsystem: Folate biosynthesis